AGORA2 Haemophilus influenzae F3031: Heme synthesis
Organism: Haemophilus influenzae F3031
5 reactions and 1 gene.
Reactions are grouped by the subsystem they have in other AGORA2 strains.

1. Ferrochelatase, Cytosol
   Fe2+ + Protoporphyrin -> 2 H+ + Protoheme  (cytoplasm)
   Genes: HIBPF_RS05380

2. glutamate-1-semialdehyde aminotransferase, EC 5.4.3.8
   L-Glutamate 1-semialdehyde <-> 5-Amino-4-oxopentanoate  (cytoplasm)

3. Porphobilinogen Synthase, EC 4.2.1.24
   2 5-Amino-4-oxopentanoate -> 2 H2O + H+ + Porphobilinogen  (cytoplasm)

4. Hydroxymethylbilane Synthase, EC 2.5.1.61, 4.3.1.8
   H2O + 4 Porphobilinogen -> Hydroxymethylbilane + 4 Ammonium  (cytoplasm)

5. Uroporphyrinogen-Iii Synthase, EC 4.2.1.75
   Hydroxymethylbilane -> H2O + Uroporphyrinogen III  (cytoplasm)